A KEGG organism pathway
Organism: Massilia sp. B-10 (Prokaryotes > Bacteria > Pseudomonadati > Pseudomonadota)
Derived from the reference map by orthology, which does not show that the pathway is active here.
Only part of this genome's gene assignments is listed here.

## Reactions
S-Adenosyl-L-methionine => S-Adenosyl-L-homocysteine. S-Adenosyl-L-methionine + DNA cytosine <=> S-Adenosyl-L-homocysteine + 5-Methylcytosine in DNA (R04858, EC 2.1.1.37). Catalysed by DNA (cytosine-5)-methyltransferase 1: dcm (LP420_22280).

This pathway is Cysteine and methionine metabolism - Massilia sp. B-10.
KEGG pathway masb00270
Class: Metabolism > Amino acid metabolism

Cysteine and methionine are sulfur-containing amino acids. Cysteine is synthesized from serine through different pathways in different organism groups. In bacteria and plants, cysteine is converted from serine (via acetylserine) by transfer of hydrogen sulfide. In animals, methionine-derived homocysteine is used as sulfur source and its condensation product with serine (cystathionine) is converted to cysteine. Cysteine is metabolized to pyruvate in multiple routes. Methionine is an essential amino acid, which animals cannot synthesize. In bacteria and plants, methionine is synthesized from aspartate. S-Adenosylmethionine (SAM), synthesized from methionine and ATP, is a methyl group donor in many important transfer reactions including DNA methylation for regulation of gene expression. SAM may also be used to regenerate methionine in the methionine salvage pathway.
